Amino Acid Metabolism in an organism or community that the file does not name
Subsystem of CHCC6086 (Chrats-Melkonian/mi_cheese), a genome-scale metabolic model of an organism or community that the file does not name. It holds 3 reactions and 4 genes.
The model file names no subsystems; reactions are grouped by the subsystem or pathway that their identifiers have in BiGG, VMH, KEGG or MetaCyc, so a group may be only a fragment of its pathway.

reaction | equation | compartment | EC | gene rule | PMID
L-alanine dehydrogenase | L-Alanine + H2O + NAD+ → H+ + NADH + Ammonium + Pyruvate | cytosol | 1.4.1.1 | CHCC6086_ID_11_232 or CHCC6086_ID_2_50 | -
Pyridoxal-5-phosphate synthase | Glyceraldehyde 3-phosphate + L-Glutamine + Alpha-D-Ribose 5-phosphate → L-Glutamate + H+ + 3 H2O + Phosphate + Pyridoxal 5'-phosphate | cytosol | - | - | -
Ornithine transacetylase | N2-Acetyl-L-ornithine + L-Glutamate ⇌ N-Acetyl-L-glutamate + Ornithine | cytosol | 2.3.1.35 | CHCC6086_ID_23_53 or CHCC6086_ID_3_63 | -

Genes: CHCC6086_ID_11_232, CHCC6086_ID_2_50, CHCC6086_ID_23_53, CHCC6086_ID_3_63